AGORA2 Bacteroides ovatus 3 8 47FAA: Pyrimidine catabolism
Organism: Bacteroides ovatus 3 8 47FAA
15 reactions and 17 genes.

1. ATP:2-deoxy-5-hydroxymethylcytidine-5-diphosphate phosphotransferase (2DOHMC5DPT)
   2-Deoxy-5-hydroxymethylcytidine-5-diphosphate + ATP <-> 2-Deoxy-5-hydroxymethylcytidine-5-triphosphate + ADP  (cytosol)
   Genes: WP_004305483.1

2. ATP:5-hydroxymethyldeoxycytidylate phosphotransferase (5HMDOCPT)
   2-Deoxy-5-hydroxymethylcytidine-5-diphosphate + ADP <-> 2-Deoxy-5-hydroxymethylcytidine 5-phosphate + ATP  (cytosol)
   Genes: thiL

3. dCMP deaminase irreversible (DCMPDAi)
   dCMP + H2O + H+ -> dUMP + Ammonium  (cytosol)
   Genes: HMPREF1017_RS13515

4. 5-Nucleotidase (dUMP) (NTD1), EC 3.1.3.5, 3.1.3.89
   dUMP + H2O -> Deoxyuridine + phosphate  (cytosol)
   Genes: (WP_004307002.1 or HMPREF1017_RS03340 or HMPREF1017_RS03335 or HMPREF1017_RS05905) or HMPREF1017_RS09975
   Rhea 29358; KEGG R02102; MetaNetX MNXR102028

5. dCTP aminohydrolase (dUMP-forming) (DCTPAH)
   dCTP + 2 H2O -> dUMP + Ammonium + Diphosphate  (cytosol)
   Genes: WP_004304232.1 or HMPREF1017_RS15255
   MetaNetX MNXR93919

6. NAD dependent dihydoorotic acid dehydrogenase (DHORDnad)
   (S)-dihydroorotate + NAD+ -> H+ + NADH + Orotate  (cytosol)
   Genes: 665954.3.639_11.peg or 665954.3.640_10.peg

7. Dihydropyrimidinase (5, 6-Dihydrouracil) (DHPM1), EC 3.5.2.2
   5,6-dihydrouracil + H2O -> N-carbamoyl-beta-alaninate + H+  (cytosol)
   Genes: HMPREF1017_RS12370
   Rhea 16124; KEGG R02269; MetaNetX MNXR97432

8. Dihydropyrimidinase (Dihydrothymine) (DHPM2), EC 3.5.2.2
   5,6-dihydrothymine + H2O -> 3-Ureidoisobutyrate + H+  (cytosol)
   Genes: HMPREF1017_RS12370
   MetaNetX MNXR97433

9. DUTP Diphosphatase (DUTPDP), EC 3.6.1.-, 3.6.1.23, 3.6.1.9
   dUTP + H2O -> dUMP + H+ + Diphosphate  (cytosol)
   Genes: (dut or HMPREF1017_RS01690) or HMPREF1017_RS22190
   Rhea 10251; KEGG R02100; MetaNetX MNXR97822

10. 5-Nucleotidase (UMP) (NTD2), EC 3.1.3.5
   H2O + UMP -> phosphate + Uridine  (cytosol)
   Genes: WP_004307002.1 or HMPREF1017_RS03335 or HMPREF1017_RS03340 or HMPREF1017_RS05905
   Rhea 29362; KEGG R00963; MetaNetX MNXR102032

11. 5-Nucleotidase (dCMP) (NTD3), EC 3.1.3.5, 3.1.3.89
   dCMP + H2O -> Deoxycytidine + phosphate  (cytosol)
   Genes: HMPREF1017_RS05905 or HMPREF1017_RS03335 or HMPREF1017_RS03340 or WP_004307002.1
   Rhea 29366; KEGG R01664; MetaNetX MNXR102033

12. Deoxycytidine Deaminase (DCYTD), EC 3.5.4.5
   Deoxycytidine + H2O + H+ -> Deoxyuridine + Ammonium  (cytosol)
   Genes: (HMPREF1017_RS15255 or WP_004304232.1) or HMPREF1017_RS14750
   Rhea 13436; KEGG R02485; MetaNetX MNXR97207

13. 5-Nucleotidase (CMP) (NTD4), EC 3.1.3.5, 3.1.3.91
   CMP + H2O -> Cytidine + phosphate  (cytosol)
   Genes: HMPREF1017_RS03335 or HMPREF1017_RS03340 or HMPREF1017_RS05905 or WP_004307002.1
   Rhea 29370; KEGG R00511; MetaNetX MNXR102034

14. Cytidine Deaminase (CYTD), EC 3.5.4.5
   Cytidine + H2O + H+ -> Ammonium + Uridine  (cytosol)
   Genes: (WP_004304232.1 or HMPREF1017_RS15255) or HMPREF1017_RS14750
   Rhea 16072; KEGG R01878; MetaNetX MNXR97039

15. 5-Nucleotidase (dTMP) (NTD5), EC 3.1.3.35, 3.1.3.5, 3.1.3.89
   dTMP + H2O -> phosphate + Thymidine  (cytosol)
   Genes: WP_004307002.1 or HMPREF1017_RS05905 or HMPREF1017_RS03335 or HMPREF1017_RS03340
   Rhea 11083; KEGG R01569; MetaNetX MNXR102035